Histidine metabolism in an organism or community that the file does not name
Subsystem of SRR9274988.asm1 (Gibbons-Lab/2021_microbiome_course_data), a genome-scale metabolic model of an organism or community that the file does not name. It holds 18 reactions and 13 genes.
The model file names no subsystems; reactions are grouped by the subsystem or pathway that their identifiers have in BiGG, VMH, KEGG or MetaCyc, so a group may be only a fragment of its pathway.

- Allantoate + H2O ⇌ (-)-Ureidoglycolate + Urea in the cytosol. Allantoate amidinohydrolase  reversible (EC 3.5.3.4), no gene assigned.
- ATP + Alpha-D-Ribose 5-phosphate ⇌ AMP + H+ + 5-Phospho-alpha-D-ribose 1-diphosphate in the cytosol. Phosphoribosylpyrophosphate synthetase (EC 2.7.6.1), encoded by k141_78_73 or k141_89_27.
- ATP + 5-Phospho-alpha-D-ribose 1-diphosphate → Diphosphate + 1-(5-Phosphoribosyl)-ATP in the cytosol. ATP phosphoribosyltransferase (EC 2.4.2.17), encoded by k141_37_50.
- H2O + 1-(5-Phosphoribosyl)-ATP → H+ + Diphosphate + 1-(5-Phosphoribosyl)-AMP in the cytosol. Phosphoribosyl-ATP pyrophosphatase (EC 3.6.1.31), encoded by k141_2_37 or k141_36_13 or k141_37_49.
- H2O + 1-(5-Phosphoribosyl)-AMP → 1-(5-Phosphoribosyl)-5-[(5-phosphoribosylamino)methylideneamino]imidazole-4-carboxamide in the cytosol. Phosphoribosyl-AMP cyclohydrolase (EC 3.5.4.19), encoded by k141_2_37 or k141_36_13.
- 1-(5-Phosphoribosyl)-5-[(5-phosphoribosylamino)methylideneamino]imidazole-4-carboxamide ⇌ 5-[(5-phospho-1-deoxyribulos-1-ylamino)methylideneamino]-1-(5-phosphoribosyl)imidazole-4-carboxamide in the cytosol. 1-(5-phosphoribosyl)-5-[(5-phosphoribosylamino)methylideneamino)imidazole-4-carboxamide isomerase (EC 5.3.1.16), encoded by k141_2_32 or k141_36_12.
- L-Glutamine + 5-[(5-phospho-1-deoxyribulos-1-ylamino)methylideneamino]-1-(5-phosphoribosyl)imidazole-4-carboxamide → 5-Amino-1-(5-Phospho-D-ribosyl)imidazole-4-carboxamide + D-erythro-1-(Imidazol-4-yl)glycerol 3-phosphate + L-Glutamate + H+ in the cytosol. Imidazole-glycerol-3-phosphate synthase (EC 2.4.2.-, 4.1.3.-), encoded by k141_36_12 or (k141_2_33 and k141_36_12).
- D-erythro-1-(Imidazol-4-yl)glycerol 3-phosphate → H2O + 3-(Imidazol-4-yl)-2-oxopropyl phosphate in the cytosol. Imidazoleglycerol-phosphate dehydratase (EC 4.2.1.19), encoded by k141_2_35.
- L-Glutamate + 3-(Imidazol-4-yl)-2-oxopropyl phosphate → 2-Oxoglutarate + L-Histidinol phosphate in the cytosol. Histidinol-phosphate transaminase (EC 2.6.1.9), encoded by k141_18_16 or k141_2_33 or k141_2_36.
- H2O + L-Histidinol phosphate → L-Histidinol + Phosphate in the cytosol. Histidinol-phosphatase (EC 3.1.3.15), encoded by k141_2_35.
- H2O + L-Histidinol + 2 NAD+ → 3 H+ + L-Histidine + 2 NADH in the cytosol. Histidinol dehydrogenase, cytosol (EC 1.1.1.23), encoded by k141_2_37.
- L-Histidine → Ammonium + Urocanate in the cytosol. Histidase r (EC 4.3.1.3), encoded by k141_9_42.
- H2O + Urocanate → 4-Imidazolone-5-propanoate in the cytosol. Urocanase (EC 4.2.1.49), no gene assigned.
- 4-Imidazolone-5-propanoate + H2O → N-Formimino-L-glutamate in the cytosol. 4 Imidazolone 5 propanoate propionase, no gene assigned.
- H2O + N-Formimino-L-glutamate → Formamide + L-Glutamate in the cytosol. N Formimino L glutamate formiminohydrolase, no gene assigned.
- H2O + L-Histidinol + 2 NAD+ → 3 H+ + L-Histidine + 2 NADH in the cytosol. Histidinol dehydrogenase (EC 1.1.1.23), encoded by k141_2_37.
- L-Histidinol + NAD+ ⇌ H+ + L-histidinal + NADH in the cytosol. Histidinol dehydrogenase step (Histidinal forming), encoded by k141_2_37.
- H2O + L-histidinal + NAD+ → 2 H+ + L-Histidine + NADH in the cytosol. Histidinol dehydrogenase (histidine forming), encoded by k141_2_37.